Cardiolipin Biosynthesis CL(14:0/16:0/20:2(11Z,14Z)/18:4(6Z,9Z,12Z,15Z)) (PW201555)

Organism: Homo sapiens
Category: Metabolic

Description
Cardiolipin (CL) is an important component of the inner mitochondrial membrane where it constitutes about 20% of the total lipid composition. It is essential for the optimal function of numerous enzymes that are involved in mitochondrial energy metabolism (Wikipedia). Cardiolipin biosynthesis occurs mainly in the mitochondria, but there also exists an alternative synthesis route for CDP-diacylglycerol that takes place in the endoplasmic reticulum. This second route may supplement this pathway. All membrane-localized enzymes are coloured dark green in the image. First, dihydroxyacetone phosphate (or glycerone phosphate) from glycolysis is used by the cytosolic enzyme glycerol-3-phosphate dehydrogenase [NAD(+)] to synthesize sn-glycerol 3-phosphate. Second, the mitochondrial outer membrane enzyme glycerol-3-phosphate acyltransferase esterifies an acyl-group to the sn-1 position of sn-glycerol 3-phosphate to form 1-acyl-sn-glycerol 3-phosphate (lysophosphatidic acid or LPA). Third, the enzyme 1-acyl-sn-glycerol-3-phosphate acyltransferase converts LPA into phosphatidic acid (PA or 1,2-diacyl-sn-glycerol 3-phosphate) by esterifying an acyl-group to the sn-2 position of the glycerol backbone. PA is then transferred to the inner mitochondrial membrane to continue cardiolipin synthesis. Fourth, magnesium-dependent phosphatidate cytidylyltransferase catalyzes the conversion of PA into CDP-diacylglycerol. Fifth, CDP-diacylglycerol--glycerol-3-phosphate 3-phosphatidyltransferase synthesizes phosphatidylglycerophosphate (PGP). Sixth, phosphatidylglycerophosphatase and protein-tyrosine phosphatase dephosphorylates PGP to form phosphatidylglycerol (PG). Last, cardiolipin synthase catalyzes the synthesis of cardiolipin by transferring a phosphatidyl group from a second CDP-diacylglycerol to PG. It requires a divalent metal cation cofactor.

Proteins
Glycerol-3-phosphate dehydrogenase [NAD(+)], cytoplasmic (GPD1, P21695); 1-Acyl-sn-glycerol-3-phosphate acyltransferase epsilon (AGPAT5, Q9NUQ2); Phosphatidate cytidylyltransferase 2 (CDS2, O95674); CDP-diacylglycerol--glycerol-3-phosphate 3-phosphatidyltransferase, mitochondrial (PGS1, Q32NB8); Phosphatidylglycerophosphatase and protein-tyrosine phosphatase 1 (PTPMT1, Q8WUK0); Cardiolipin synthase (CRLS1, Q9UJA2); Glycerol-3-phosphate acyltransferase

Genes in the diagram
GPAM

Metabolites
CDP-DG(14:0/16:0); Coenzyme A; Cytidine monophosphate; Cytidine triphosphate; Dihydroxyacetone phosphate; Glycerol 3-phosphate; Hydrogen Ion; LysoPA(14:0/0:0); NAD; NADH; PA(14:0/16:0); PG(16:0/16:0); PGP(14:0/16:0); Phosphate; Pyrophosphate; Tetradecanoyl-CoA ; Water

Reactions among these elements
1. Dihydroxyacetone phosphate + NADH => Glycerol 3-phosphate + NAD; catalyst: Glycerol-3-phosphate dehydrogenase [NAD(+)], cytoplasmic (GPD1)
2. CDP-DG(14:0/16:0) + Glycerol 3-phosphate => PGP(14:0/16:0) + Cytidine monophosphate; catalyst: CDP-diacylglycerol--glycerol-3-phosphate 3-phosphatidyltransferase, mitochondrial
3. Tetradecanoyl-CoA  + Glycerol 3-phosphate => Coenzyme A + LysoPA(14:0/0:0); catalyst: Glycerol-3-phosphate acyltransferase (GPAM), glycerol-3-phosphate acyltransferase

References
PMID 16678169, PMID 21173190, PMID 22409430, PMID 16460752